AGORA2 Streptococcus equi subsp equi 4047: Glutamate metabolism
Organism: Streptococcus equi subsp equi 4047
5 reactions and 4 genes.

1. glutamate racemase (GLUR), EC 5.1.1.3
   D-Glutamate <-> L-glutamate  (cytosol)
   Genes: 553482.3.1913.peg

2. L-Alanine Transaminase (ALATA_L), EC 2.6.1.2
   2-Oxoglutarate + L-alanine <-> L-glutamate + Pyruvate  (cytosol)
   Genes: 553482.3.459.peg

3. Glutamine Synthetase (GLNS), EC 6.3.1.2
   ATP + L-glutamate + Ammonium -> ADP + L-glutamine + H+ + phosphate  (cytosol)
   Genes: 553482.3.344_18.peg

4. glutamate dehydrogenase (NADP) (GLUDy), EC 1.4.1.4
   L-glutamate + H2O + NADP+ <-> 2-Oxoglutarate + H+ + NADPH + Ammonium  (cytosol)
   Genes: 553482.3.1294_8.peg

5. 1-pyrroline-5-carboxylate dehydrogenase (P5CD), EC 1.5.1.12
   1-Pyrroline-5-carboxylate + 2 H2O + NAD+ -> L-glutamate + H+ + NADH  (cytosol)

Genes: 553482.3.459.peg, 553482.3.344_18.peg, 553482.3.1294_8.peg, 553482.3.1913.peg